Vitamin B12 metabolism in Fusobacterium sp. 4_8
Subsystem of AGORA 1.03 Fusobacterium sp. 4_8, a genome-scale metabolic model of Fusobacterium sp. 4_8. It holds 31 reactions and 24 genes.

- ATP + Cobinamide + H+ <=> Adenosyl cobinamide + triphosphate(5-) in the cytosol. Cobinamide adenyltransferase (EC 2.5.1.17), encoded by 469607.5.peg.147 or (469607.5.peg.375 or 469607.5.peg.730 or 469607.5.peg.376).
- Adenosyl cobinamide + ATP => Adenosyl cobinamide phosphate + ADP + H+ in the cytosol. Adenosyl cobinamide kinase (EC 2.7.1.156), encoded by 469607.5.peg.1117.
- Adenosyl cobinamide phosphate + GTP + H+ => Adenosine-GDP-cobinamide + Diphosphate in the cytosol. Adenosyl cobinamide phosphate guanyltransferase (EC 2.7.7.62), encoded by 469607.5.peg.1117.
- Adenosine-GDP-cobinamide + N1-(alpha-D-ribosyl)-5,6-dimethylbenzimidazole => Adenosylcobalamin + GMP + H+ in the cytosol. Adenosylcobalamin 5-phosphate synthase (EC 2.7.8.26), encoded by 469607.5.peg.1118.
- ATP + Cob(I)alamin + H+ <=> Adenosylcobalamin + triphosphate(5-) in the cytosol. cob(I)alamin adenosyltransferase (EC 2.5.1.17), encoded by 469607.5.peg.147 or (469607.5.peg.375 or 469607.5.peg.730 or 469607.5.peg.376).
- Adenosyl cobinamide + GTP => Adenosyl cobinamide phosphate + GDP + H+ in the cytosol. Adenosyl cobinamide kinase (GTP), encoded by 469607.5.peg.1117.
- ATP + Cob(I)yrinate a,c diamide + H+ => Adenosyl cobyrinate diamide + triphosphate(5-) in the cytosol. cob(I)yrinic acid a,c-diamide adenosyltransferase (EC 2.5.1.17), encoded by 469607.5.peg.147 or (469607.5.peg.375 or 469607.5.peg.730 or 469607.5.peg.376).
- Adenosyl cobyrinate diamide + 4 ATP + 4 L-glutamine + 4 H2O => adenosyl-cobyric acid + 4 ADP + 4 L-glutamate(1-) + 4 H+ + 4 phosphate in the cytosol. adenosylcobyric acid synthase (glutamine-hydrolysing) (EC 6.3.5.10), encoded by 469607.5.peg.2109 or 469607.5.peg.1039 or 469607.5.peg.2107.
- adenosyl-cobyric acid + 1-Aminopropan-2-ol + ATP => Adenosyl cobinamide + ADP + H+ + phosphate in the cytosol. adenosylcobinamide-phosphate synthase (EC 6.3.1.10), encoded by 469607.5.peg.1041.
- adenosyl-cobyric acid + D-1-Aminopropan-2-ol O-phosphate + ATP => Adenosyl cobinamide phosphate + ADP + H+ + phosphate in the cytosol. adenosylcobinamide-phosphate synthase (EC 6.3.1.10), encoded by 469607.5.peg.1041.
- S-Adenosyl-L-methionine + Precorrin 3B => S-Adenosyl-L-homocysteine + 3 H+ + Precorrin 4 in the cytosol. precorrin-3B C17-methyltransferase (EC 2.1.1.131), encoded by 469607.5.peg.1069.
- S-Adenosyl-L-methionine + Precorrin 4 => S-Adenosyl-L-homocysteine + H+ + Precorrin 5 in the cytosol. precorrin-4 C11-methyltransferase (EC 2.1.1.133), encoded by 469607.5.peg.1060.
- H+ + NADPH + Precorrin 6A => NADP+ + Precorrin 6B in the cytosol. precorrin-6A reductase (EC 1.3.1.54), encoded by 469607.5.peg.1070.
- 2 S-Adenosyl-L-methionine + Precorrin 6B => 2 S-Adenosyl-L-homocysteine + CO2 + 2 H+ + Precorrin 8 in the cytosol. precorrin-6Y C5,15-methyltransferase (decarboxylating) (EC 2.1.1.132), encoded by 469607.5.peg.1051 or 469607.5.peg.1053.
- H+ + Precorrin 8 => Hydrogenobyrinate in the cytosol. precorrin-8X methylmutase (EC 5.4.99.61), encoded by 469607.5.peg.1046.
- 2 ATP + 2 L-glutamine + H2O + Hydrogenobyrinate => 2 ADP + 2 L-glutamate(1-) + H+ + Hydrogenobyrinate a,c diamide + Diphosphate in the cytosol. Hydrogenobyrinate  <=> Hydrogenobyrinate a,c diamide, encoded by 469607.5.peg.1044.
- N1-(5-Phospho-alpha-D-ribosyl)-5,6-dimethylbenzimidazole + H2O => phosphate + N1-(alpha-D-ribosyl)-5,6-dimethylbenzimidazole in the cytosol. alpha-ribazole 5-phosphate phosphatase (EC 3.1.3.73), encoded by 469607.5.peg.1119.
- H+ + L-Threonine O-3-phosphate => D-1-Aminopropan-2-ol O-phosphate + CO2 in the cytosol. threonine-phosphate decarboxylase, encoded by 469607.5.peg.1043.
- 2 S-Adenosyl-L-methionine + Uroporphyrinogen III => 2 S-Adenosyl-L-homocysteine + dihydrosirohydrochlorin + H+ in the cytosol. uroporphyrinogen methyltransferase (EC 2.1.1.107), encoded by 469607.5.peg.1241.
- S-Adenosyl-L-methionine + dihydrosirohydrochlorin => S-Adenosyl-L-homocysteine + H+ + Precorrin 3 A in the cytosol. precorrin-2 C20-methyltransferase (EC 2.1.1.130), encoded by 469607.5.peg.1058.
- dihydrosirohydrochlorin + NAD+ => H+ + NADH + sirohydrochlorin in the cytosol. sirohydrochlorin dehydrogenase (NAD) (EC 1.3.1.76), encoded by 469607.5.peg.1241 or 469607.5.peg.1474.
- Co2+ + sirohydrochlorin => cobalt-precorrin 2 + H+ in the cytosol. sirohydrochlorin cobaltochelatase, irreversible, encoded by 469607.5.peg.772.
- S-Adenosyl-L-methionine + cobalt-precorrin 2 => S-Adenosyl-L-homocysteine + cobalt-precorrin 3 + H+ in the cytosol. precorrin-2 C20-methyltransferase (EC 2.1.1.151), encoded by 469607.5.peg.1058.
- S-Adenosyl-L-methionine + cobalt-precorrin 3 => S-Adenosyl-L-homocysteine + cobalt-precorrin 4 in the cytosol. precorrin-3B C17-methyltransferase (EC 2.1.1.131), encoded by 469607.5.peg.1069.
- S-Adenosyl-L-methionine + cobalt-precorrin 4 => S-Adenosyl-L-homocysteine + cobalt-precorrin 5 + H+ in the cytosol. precorrin-4 C11-methyltransferase (EC 2.1.1.133), encoded by 469607.5.peg.1060.
- S-Adenosyl-L-methionine + cobalt-precorrin 5 + H2O => acetaldehyde + S-Adenosyl-L-homocysteine + cobalt-precorrin 6 + H+ in the cytosol. precorrin-5 C1-methyltransferase (EC 2.1.1.-), encoded by 469607.5.peg.1068.
- cobalt-precorrin 6 + H+ + NADPH => cobalt-dihydro-precorrin 6 + NADP+ in the cytosol. precorrin-6A reductase (EC 1.3.1.54), encoded by 469607.5.peg.1070.
- 2 S-Adenosyl-L-methionine + cobalt-dihydro-precorrin 6 => 2 S-Adenosyl-L-homocysteine + CO2 + cobalt-precorrin 8 + H+ in the cytosol. precorrin-6Y C5,15-methyltransferase (decarboxylating) (EC 2.1.1.132), encoded by 469607.5.peg.1053.
- cobalt-precorrin 8 <=> Cobyrinate in the cytosol. precorrin-8X methylmutase (EC 5.4.99.60), encoded by 469607.5.peg.1046.
- 2 ATP + Cobyrinate + 2 L-glutamine + H2O => 2 ADP + Cob(II)yrinate a,c diamide + 2 L-glutamate(1-) + H+ + Diphosphate in the cytosol. Cob(II)yrinate a,c-diamide synthase (glutamine-hydrolysing), encoded by 469607.5.peg.1044.
- Fe2+ + sirohydrochlorin => 3 H+ + Siroheme in the cytosol. sirohydrochlorin ferrochelatase (EC 4.99.1.4), encoded by 469607.5.peg.1474.

Genes: 469607.5.peg.1117, 469607.5.peg.1041, 469607.5.peg.2109, 469607.5.peg.1039, 469607.5.peg.2107, 469607.5.peg.1118, 469607.5.peg.147, 469607.5.peg.375, 469607.5.peg.730, 469607.5.peg.376, 469607.5.peg.1058, 469607.5.peg.1069, 469607.5.peg.1060, 469607.5.peg.1068, 469607.5.peg.1053, 469607.5.peg.1070, 469607.5.peg.1046, 469607.5.peg.1044, 469607.5.peg.1051, 469607.5.peg.1119, 469607.5.peg.772, 469607.5.peg.1241, 469607.5.peg.1474, 469607.5.peg.1043